Pyruvate metabolism in Raoultella ornithinolytica B6
Subsystem of Path2Models BMID000000142584, a genome-scale metabolic model of Raoultella ornithinolytica B6. It holds 41 reactions and 69 genes.
The model assigns no subsystems; reactions are grouped by the KEGG pathway of their KEGG reaction, so a group may be only a fragment of its pathway. Arrows are two-way because the pipeline did not curate directions.

1. Acetyl-CoA:acetyl-CoA C-acetyltransferase (MNXR341_i), EC 2.3.1.16, 2.3.1.9
   CoA + acetoacetyl-CoA(4-) ⇌ 2 acetyl-CoA(4-)  (intracellular)
   Genes: RORB6_04625 or RORB6_23235

2. acetyl-CoA:enzyme N6-(dihydrolipoyl)lysine S-acetyltransferase (MNXR15075_i), EC 2.3.1.12
   dihydrolipoylprotein + acetyl-CoA(4-) ⇌ CoA + [Dihydrolipoyllysine-residue acetyltransferase] S-acetyldihydrolipoyllysine  (intracellular)
   Genes: RORB6_14595 or RORB6_14590 or RORB6_14600

3. R03270 (MNXR59470_i), EC 1.2.4.1
   H(+) + [Dihydrolipoyllysine-residue acetyltransferase] S-acetyldihydrolipoyllysine + Thiamine diphosphate ⇌ 2-Hydroxyethyl-ThPP + Enzyme N6-(lipoyl)lysine  (intracellular)
   Genes: RORB6_14600 or RORB6_14590 or RORB6_14595

4. pyruvate:thiamin diphosphate acetaldehydetransferase (decarboxylating) (MNXR59103_i), EC 1.2.4.1, 2.2.1.6, 4.1.1.1
   H(+) + H(+) + pyruvate + Thiamine diphosphate ⇌ CO(2) + 2-Hydroxyethyl-ThPP  (intracellular)
   Genes: RORB6_14600 or RORB6_04585 or RORB6_14825 or RORB6_14830 or RORB6_18015 or RORB6_18020 or RORB6_18875 or RORB6_18880 or RORB6_14590 or RORB6_14595

5. ATP:oxaloacetate carboxy-lyase (transphosphorylating;phosphoenolpyruvate-forming) (MNXR4383_i), EC 4.1.1.49
   CO(2) + ADP + phosphoenolpyruvate ⇌ ATP + oxaloacetate  (intracellular)
   Genes: RORB6_20565 or RORB6_18095

6. (S)-malate:NAD+ oxidoreductase (MNXR3464_i), EC 1.1.1.299, 1.1.1.37, 1.1.1.38
   H(+) + NADH(2-) + oxaloacetate ⇌ NAD(+) + (S)-malate  (intracellular)
   Genes: RORB6_21200

7. (S)-malate hydro-lyase (fumarate-forming) (MNXR2338_i), EC 4.2.1.2
   H2O + fumarate(2-) ⇌ (S)-malate  (intracellular)
   Genes: RORB6_05210 or RORB6_05215 or RORB6_05395

8. (S)-malate:NAD+ oxidoreductase (decarboxylating) (MNXR3470_i), EC 1.1.1.38, 1.1.1.39, 1.1.1.40, 4.1.1.3
   NAD(+) + (S)-malate ⇌ NADH(2-) + CO(2) + pyruvate  (intracellular)
   Genes: RORB6_02905 or RORB6_06655 or RORB6_00585

9. phosphate:oxaloacetate carboxy-lyase (adding phosphate;phosphoenolpyruvate-forming) (MNXR4381_i), EC 4.1.1.31
   H(+) + oxaloacetate + phosphate ⇌ CO(2) + H2O + phosphoenolpyruvate  (intracellular)
   Genes: RORB6_18095 or RORB6_20565

10. (S)-Malate:NADP+ oxidoreductase(oxaloacetate-decarboxylating) (MNXR3471_i), EC 1.1.1.38, 1.1.1.39, 1.1.1.40, 4.1.1.3
   CO(2) + pyruvate + NADPH ⇌ NADP(+) + (S)-malate  (intracellular)
   Genes: RORB6_00585

11. (S)-Malate:(acceptor) oxidoreductase (MNXR59231_i), EC 1.1.5.4, 1.1.99.16
   H(+) + FAD + (S)-malate ⇌ H(+) + FADH2 + oxaloacetate  (intracellular)
   Genes: RORB6_01365 or RORB6_05430

12. (S)-Lactate:oxaloacetate oxidoreductase (MNXR6946_i), EC 1.1.99.7
   pyruvate + (S)-malate ⇌ (S)-lactate + oxaloacetate  (intracellular)
   Genes: RORB6_06020 or RORB6_19505

13. (S)-Lactate:NAD+ oxidoreductase (MNXR3215_i), EC 1.1.1.27
   H(+) + NADH(2-) + pyruvate ⇌ (S)-lactate + NAD(+)  (intracellular)
   Genes: RORB6_06020 or RORB6_19505

14. (S)-lactaldehyde:NAD+ oxidoreductase (MNXR3204_i), EC 1.2.1.-, 1.2.1.21, 1.2.1.22
   H2O + (S)-lactaldehyde + NAD(+) ⇌ 2 H(+) + NADH(2-) + (S)-lactate  (intracellular)
   Genes: RORB6_07395

15. (S)-Lactate:ferricytochrome-c 2-oxidoreductase (MNXR3190_i), EC 1.1.2.3
   2 H(+) + pyruvate + 2 ferrocytochrome c ⇌ (S)-lactate + 2 ferricytochrome c  (intracellular)
   Genes: RORB6_19505 or RORB6_06020

16. enzyme N6-(dihydrolipoyl)lysine:NAD+ oxidoreductase (MNXR60456_i), EC 1.8.1.4
   H(+) + NADH(2-) + Enzyme N6-(lipoyl)lysine ⇌ dihydrolipoylprotein + NAD(+)  (intracellular)
   Genes: RORB6_14590 or RORB6_11435 or RORB6_11440 or RORB6_14595 or RORB6_14600

17. acetaldehyde:NAD+ oxidoreductase (CoA-acetylating) (MNXR353_i), EC 1.2.1.10
   H(+) + NADH(2-) + acetyl-CoA(4-) ⇌ CoA + acetaldehyde + NAD(+)  (intracellular)
   Genes: RORB6_03955 or RORB6_04295

18. pyruvaldehyde:NAD+ oxidoreductase (MNXR10051_i), EC 1.2.1.22, 1.2.1.23, 1.2.1.8
   H2O + methylglyoxal + NAD(+) ⇌ 2 H(+) + NADH(2-) + pyruvate  (intracellular)
   Genes: RORB6_07395

19. (R)-Lactate:NAD+ oxidoreductase (MNXR3212_i), EC 1.1.1.28
   H(+) + NADH(2-) + pyruvate ⇌ (R)-lactate + NAD(+)  (intracellular)
   Genes: RORB6_01670 or RORB6_07620

20. (R)-Lactaldehyde:NAD+ oxidoreductase (MNXR646_i), EC 1.1.1.21, 1.1.1.78, 1.1.1.79
   H(+) + NADH(2-) + methylglyoxal ⇌ NAD(+) + (R)-lactaldehyde  (intracellular)
   Genes: RORB6_09375 or RORB6_24365

21. ATP:pyruvate 2-O-phosphotransferase (MNXR4545_i), EC 2.7.1.40
   pyruvate + ATP ⇌ H(+) + ADP + phosphoenolpyruvate  (intracellular)
   Genes: RORB6_02920 or RORB6_04220 or RORB6_00330 or RORB6_04140

22. ATP:pyruvate,water phosphotransferase (MNXR4414_i), EC 2.7.9.2
   H2O + pyruvate + ATP ⇌ 2 H(+) + AMP + phosphoenolpyruvate + phosphate  (intracellular)
   Genes: RORB6_04140 or RORB6_02920 or RORB6_04220

23. NTP:pyruvate O2-phosphotransferase (MNXR15015_i), EC 2.7.1.40
   pyruvate + ribonucleoside triphosphate ⇌ ribonucleoside diphosphate + phosphoenolpyruvate  (intracellular)
   Genes: RORB6_02920 or RORB6_04220 or RORB6_04140

24. GTP:oxaloacetate carboxy-lyase (adding GTP;phosphoenolpyruvate-forming) (MNXR55831_i), EC 4.1.1.32
   H(+) + oxaloacetate + GTP ⇌ CO(2) + GDP(2-) + phosphoenolpyruvate  (intracellular)
   Genes: RORB6_18095 or RORB6_20565

25. pyruvate:ubiquinone oxidoreductase (MNXR35807_i), EC 1.2.5.1
   H2O + pyruvate + Ubiquinone ⇌ CO(2) + acetate + Ubiquinol  (intracellular)
   Genes: RORB6_10640

26. ATP:acetate phosphotransferase (MNXR390_i), EC 2.7.2.1, 2.7.2.15
   acetyl phosphate(2-) + ADP ⇌ acetate + ATP  (intracellular)
   Genes: RORB6_01085

27. ATP:acetate adenylyltransferase (MNXR56306_i), EC 6.2.1.1
   H(+) + acetate + ATP ⇌ diphosphate(3-) + acetyl AMP  (intracellular)
   Genes: RORB6_17105

28. acetyl adenylate:CoA acetyltransferase (MNXR56276_i), EC 6.2.1.1
   H(+) + AMP + acetyl-CoA(4-) ⇌ CoA + acetyl AMP  (intracellular)
   Genes: RORB6_17105

29. diphosphate:acetate phosphotransferase (MNXR8294_i), EC 2.7.2.12
   acetyl phosphate(2-) + phosphate ⇌ diphosphate(3-) + acetate  (intracellular)
   Genes: RORB6_01085

30. Acetyl phosphate phosphohydrolase (MNXR461_i), EC 3.6.1.7
   H2O + acetyl phosphate(2-) ⇌ H(+) + acetate + phosphate  (intracellular)
   Genes: RORB6_09835

31. Acetate:CoA ligase (ADP-forming) (MNXR9724_i), EC 6.2.1.13
   CoA + acetate + ATP ⇌ acetyl-CoA(4-) + ADP + phosphate  (intracellular)
   Genes: RORB6_17105

32. acetyl-CoA:3-methyl-2-oxobutanoate C-acetyltransferase (thioester-hydrolysing, carboxymethyl-forming) (MNXR3135_i), EC 2.3.3.13, 4.1.3.12
   H2O + acetyl-CoA(4-) + 3-methyl-2-oxobutanoate ⇌ H(+) + CoA + (2S)-2-isopropylmalate(2-)  (intracellular)
   Genes: RORB6_14840 or RORB6_24130

33. acetyl-CoA:phosphate acetyltransferase (MNXR4502_i), EC 2.3.1.8
   CoA + acetyl phosphate(2-) ⇌ acetyl-CoA(4-) + phosphate  (intracellular)
   Genes: RORB6_01080 or RORB6_15765

34. Acetyl-CoA:formate C-acetyltransferase (MNXR4175_i), EC 1.97.1.4, 2.3.1.54
   CoA + pyruvate ⇌ acetyl-CoA(4-) + formate  (intracellular)
   Genes: RORB6_03480 or RORB6_03615 or RORB6_09605 or RORB6_10475 or RORB6_10900 or RORB6_15750 or RORB6_14590 or RORB6_14595 or RORB6_14600

35. acetyl-CoA:glyoxylate C-acetyltransferase (thioester-hydrolysing, carboxymethyl-forming) (MNXR3388_i), EC 2.3.3.9, 4.1.3.2
   H2O + acetyl-CoA(4-) + glyoxylate ⇌ H(+) + CoA + (S)-malate  (intracellular)
   Genes: RORB6_17485

36. (S)-malate:NADP+ oxidoreductase (MNXR3468_i), EC 1.1.1.299, 1.1.1.82
   H(+) + oxaloacetate + NADPH ⇌ NADP(+) + (S)-malate  (intracellular)
   Genes: RORB6_21200

37. Acetyl-CoA:carbon-dioxide ligase (ADP-forming) (MNXR358_i), EC 6.4.1.2
   H(+) + malonyl-CoA(5-) + ADP + phosphate ⇌ acetyl-CoA(4-) + ATP + bicarbonate  (intracellular)
   Genes: RORB6_00975 or RORB6_14185 or RORB6_21090 or RORB6_21095

38. pyruvate:ferredoxin 2-oxidoreductase (CoA-acetylating) (MNXR56605_i), EC 1.2.7.-, 1.2.7.1
   H(+) + CO(2) + reduced ferredoxin + acetyl-CoA(4-) ⇌ CoA + oxidized ferredoxin + pyruvate  (intracellular)
   Genes: RORB6_03480 or RORB6_03615 or RORB6_09605 or RORB6_10475 or RORB6_10900 or RORB6_14590 or RORB6_14595 or RORB6_14600 or RORB6_15750 or RORB6_07635

39. ITP:oxaloacetate carboxy-lyase (adding ITP; phosphoenolpyruvate-forming) (MNXR57656_i), EC 4.1.1.32, 4.1.1.49
   H(+) + CO(2) + phosphoenolpyruvate + IDP ⇌ ITP(3-) + oxaloacetate  (intracellular)
   Genes: RORB6_18095 or RORB6_20565

40. (R)-S-Lactoylglutathione methylglyoxal-lyase (isomerizing) (MNXR3231_i), EC 4.4.1.5
   methylglyoxal + glutathione ⇌ (R)-S-lactoylglutathionate(1-)  (intracellular)
   Genes: RORB6_04735 or RORB6_04990

41. Succinate:ubiquinone oxidoreductase (MNXR35686_i), EC 1.3.5.1
   succinate(2-) + Ubiquinone ⇌ Ubiquinol + fumarate(2-)  (intracellular)
   Genes: RORB6_05405 or RORB6_11445 or RORB6_11450 or RORB6_11455 or RORB6_11460 or RORB6_16785 or RORB6_16790 or RORB6_16795 or RORB6_16800